The Consensus Genome-Scale Metabolic Model of Yeast (hongzhonglu/digital_cell_course): Phenylalanine, tyrosine and tryptophan biosynthesis
Organism: Saccharomyces cerevisiae S288C
20 reactions and 14 genes.

- D-erythrose 4-phosphate + H2O + phosphoenolpyruvate → 7-phospho-2-dehydro-3-deoxy-D-arabino-heptonic acid + phosphate in the mitochondrion. 2-deoxy-D-arabino-heptulosonate 7-phosphate synthetase (EC 2.5.1.54), encoded by ARO3 [YDR035W] or ARO4 [YBR249C].
- 7-phospho-2-dehydro-3-deoxy-D-arabino-heptonic acid → 3-dehydroquinate + phosphate in the cytoplasm. 3-dehydroquinate synthase (EC 1.1.1.25, 2.5.1.19, 2.7.1.71, 4.2.1.10, 4.2.3.4), encoded by ARO1 [YDR127W]. PMID 6355828.
- 3-dehydroquinate → 3-dehydroshikimate + H2O in the cytoplasm. 3-dehydroquinate dehydratase (EC 1.1.1.25, 2.5.1.19, 2.7.1.71, 4.2.1.10, 4.2.3.4), encoded by ARO1 [YDR127W].
- 3-dehydroshikimate + H+ + NADPH → NADP(+) + shikimate in the cytoplasm. shikimate dehydrogenase (EC 1.1.1.25, 2.5.1.19, 2.7.1.71, 4.2.1.10, 4.2.3.4), encoded by ARO1 [YDR127W]. PMID 6355828.
- NADP(+) + prephenate → 3-(4-hydroxyphenyl)pyruvate + CO2 + NADPH in the cytoplasm. prephenate dehydrogenase (NADP) (EC 1.3.1.13), encoded by TYR1 [YBR166C]. PMID 2697638.
- 3-(4-hydroxyphenyl)pyruvate + L-alanine ⇌ L-tyrosine + pyruvate in the cytoplasm. tyrosine transaminase (EC 2.6.1.57, 2.6.1.7), encoded by ARO9 [YHR137W]. PMID 9491082, 9491083.
- L-phenylalanine + pyruvate ⇌ keto-phenylpyruvate + L-alanine in the cytoplasm. phenylalanine transaminase (EC 2.6.1.58, 2.6.1.7), encoded by ARO9 [YHR137W]. PMID 9491082, 9491083. MetaNetX ID curated (PR #220) | KEGG ID curated (PR #220)
- 2-oxoglutarate + L-phenylalanine ⇌ keto-phenylpyruvate + L-glutamate in the cytoplasm. phenylalanine transaminase (EC 2.6.1.39, 2.6.1.57), encoded by ARO8 [YGL202W]. PMID 9491082, 9491083. MetaNetX ID curated (PR #220)
- keto-phenylpyruvate + L-tryptophan → indole-3-pyruvate + L-phenylalanine in the cytoplasm. tryptophan transaminase (EC 2.6.1.57, 2.6.1.7), encoded by ARO9 [YHR137W]. PMID 9491082, 9491083.
- ATP + shikimate → 3-phosphoshikimic acid + ADP + H+ in the cytoplasm. shikimate kinase (EC 1.1.1.25, 2.5.1.19, 2.7.1.71, 4.2.1.10, 4.2.3.4), encoded by ARO1 [YDR127W]. PMID 6355828.
- 3-phosphoshikimic acid + phosphoenolpyruvate → 5-O-(1-carboxyvinyl)-3-phosphoshikimic acid + phosphate in the cytoplasm. 3-phosphoshikimate 1-carboxyvinyltransferase (EC 1.1.1.25, 2.5.1.19, 2.7.1.71, 4.2.1.10, 4.2.3.4), encoded by ARO1 [YDR127W]. PMID 6355828.
- 5-O-(1-carboxyvinyl)-3-phosphoshikimic acid → chorismate + phosphate in the cytoplasm. chorismate synthase (EC 4.2.3.5), encoded by ARO2 [YGL148W]. PMID 8971708.
- chorismate + L-glutamine → anthranilate + H+ + L-glutamate + pyruvate in the cytoplasm. anthranilate synthase (EC 4.1.3.27), encoded by TRP2 [YER090W] and TRP3 [YKL211C]. PMID 8001582.
- anthranilate + PRPP → diphosphate + N-(5-phospho-beta-D-ribosyl)anthranilate in the cytoplasm. anthranilate phosphoribosyltransferase (EC 2.4.2.18), encoded by TRP4 [YDR354W].
- N-(5-phospho-beta-D-ribosyl)anthranilate → 1-(2-carboxyphenylamino)-1-deoxy-D-ribulose 5-phosphate in the cytoplasm. phosphoribosylanthranilate isomerase (EC 5.3.1.24), encoded by TRP1 [YDR007W]. PMID 348687.
- 1-(2-carboxyphenylamino)-1-deoxy-D-ribulose 5-phosphate + H+ → 1-C-(indol-3-yl)glycerol 3-phosphate + CO2 + H2O in the cytoplasm. indole-3-glycerol-phosphate synthase (EC 4.1.1.48, 4.1.3.27), encoded by TRP3 [YKL211C]. PMID 6323449.
- 1-C-(indol-3-yl)glycerol 3-phosphate + L-serine → glyceraldehyde 3-phosphate + H2O + L-tryptophan in the cytoplasm. tryptophan synthase (indoleglycerol phosphate) (EC 4.2.1.20), encoded by TRP5 [YGL026C]. PMID 6342605.
- 2-oxoglutarate + L-tryptophan → indole-3-pyruvate + L-glutamate in the cytoplasm. tryptophan transaminase (EC 2.6.1.39, 2.6.1.57), encoded by ARO8 [YGL202W]. PMID 9491082, 9491083.
- chorismate → prephenate in the cytoplasm. chorismate mutase (EC 5.4.99.5), encoded by ARO7 [YPR060C]. PMID 3027508.
- H+ + prephenate → CO2 + H2O + keto-phenylpyruvate in the cytoplasm. prephenate dehydratase (EC 4.2.1.51), encoded by PHA2 [YNL316C]. PMID 7502583. MetaNetX ID curated (PR #220)

Genes: ARO3, ARO4, ARO1, TRP4, TRP2, TRP3, ARO7, ARO2, ARO8, TRP1, PHA2, TYR1, TRP5, ARO9